A KEGG organism pathway
Organism: Cellulomonas palmilytica (Prokaryotes > Bacteria > Actinomycetota > Cellulomonas)
Genes are placed on KEGG's reference pathway by orthology. The organism may not use every step.

[Reaction sequence 1]
Step 1: Pyruvate => (S)-2-Acetolactate. (S)-2-Acetolactate + CO2 <=> 2 Pyruvate (R00226, EC 2.2.1.6). Catalysed by acetolactate synthase I/II/III large subunit: F1D97_08185; acetolactate synthase I/III small subunit: ilvN (F1D97_08190).
Step 2: (S)-2-Acetolactate <=> 3-Hydroxy-3-methyl-2-oxobutanoic acid (R05071, EC 1.1.1.86). Catalysed by ketol-acid reductoisomerase: ilvC (F1D97_08195).
Step 3: 3-Hydroxy-3-methyl-2-oxobutanoic acid => (R)-2,3-Dihydroxy-3-methylbutanoate. (R)-2,3-Dihydroxy-3-methylbutanoate + NADP+ <=> 3-Hydroxy-3-methyl-2-oxobutanoic acid + NADPH + H+ (R04440, EC 1.1.1.86). Catalysed by ketol-acid reductoisomerase: ilvC.
* Alternative to steps 2-3: (S)-2-Acetolactate => (R)-2,3-Dihydroxy-3-methylbutanoate. (R)-2,3-Dihydroxy-3-methylbutanoate + NADP+ <=> (S)-2-Acetolactate + NADPH + H+ (R04439, EC 1.1.1.86). Catalysed by ketol-acid reductoisomerase: ilvC.
Step 4: (R)-2,3-Dihydroxy-3-methylbutanoate => 3-Methyl-2-oxobutanoic acid. (R)-2,3-Dihydroxy-3-methylbutanoate <=> 3-Methyl-2-oxobutanoic acid + H2O (R04441, EC 4.2.1.9). Catalysed by dihydroxy-acid dehydratase: ilvD (F1D97_08125), ilvD (F1D97_08145).
Step 5: 3-Methyl-2-oxobutanoic acid <=> L-Valine. L-Valine + 2-Oxoglutarate <=> 3-Methyl-2-oxobutanoic acid + L-Glutamate (R01214, EC 2.6.1.42). Catalysed by branched-chain amino acid aminotransferase: F1D97_08210, F1D97_12205.
Step 6: New starting compound: 2-Oxobutanoate => (S)-2-Aceto-2-hydroxybutanoate. Pyruvate + 2-Oxobutanoate <=> (S)-2-Aceto-2-hydroxybutanoate + CO2 (R08648, EC 2.2.1.6). Catalysed by acetolactate synthase I/II/III large subunit: F1D97_08185; acetolactate synthase I/III small subunit: ilvN.
Step 7: (S)-2-Aceto-2-hydroxybutanoate <=> (R)-3-Hydroxy-3-methyl-2-oxopentanoate (R05069, EC 1.1.1.86). Catalysed by ketol-acid reductoisomerase: ilvC.
Step 8: (R)-3-Hydroxy-3-methyl-2-oxopentanoate => (R)-2,3-Dihydroxy-3-methylpentanoate. (R)-2,3-Dihydroxy-3-methylpentanoate + NADP+ <=> (R)-3-Hydroxy-3-methyl-2-oxopentanoate + NADPH + H+ (R05068, EC 1.1.1.86). Catalysed by ketol-acid reductoisomerase: ilvC.
Step 9: (R)-2,3-Dihydroxy-3-methylpentanoate => (S)-3-Methyl-2-oxopentanoic acid. (R)-2,3-Dihydroxy-3-methylpentanoate <=> (S)-3-Methyl-2-oxopentanoic acid + H2O (R05070, EC 4.2.1.9). Catalysed by dihydroxy-acid dehydratase: ilvD.
Step 10: (S)-3-Methyl-2-oxopentanoic acid <=> L-Isoleucine. L-Isoleucine + 2-Oxoglutarate <=> (S)-3-Methyl-2-oxopentanoic acid + L-Glutamate (R02199, EC 2.6.1.42). Catalysed by branched-chain amino acid aminotransferase: F1D97_08210, F1D97_12205.

[Reaction sequence 2]
Step 1: Oxaloacetate + Acetyl-CoA => Citrate. Citrate + CoA <=> Acetyl-CoA + H2O + Oxaloacetate (R00351, EC 2.3.3.1). Catalysed by citrate synthase: F1D97_07245.
Step 2: Citrate => Isocitrate. Citrate <=> cis-Aconitate + H2O (R01325, EC 4.2.1.3). Catalysed by aconitate hydratase A / 2-methylisocitrate dehydratase: acnA (F1D97_12595). Then: Isocitrate <=> cis-Aconitate + H2O (R01900, EC 4.2.1.3). Catalysed by aconitate hydratase A / 2-methylisocitrate dehydratase: acnA. Alternatively: Citrate <=> Isocitrate (R01324, EC 4.2.1.3). Catalysed by aconitate hydratase A / 2-methylisocitrate dehydratase: acnA.
Step 3: Isocitrate => 2-Oxoglutarate. Isocitrate + NADP+ <=> Oxalosuccinate + NADPH + H+ (R01899, EC 1.1.1.42). Catalysed by isocitrate dehydrogenase: F1D97_15580. Then: Oxalosuccinate <=> 2-Oxoglutarate + CO2 (R00268, EC 1.1.1.42). Catalysed by isocitrate dehydrogenase: F1D97_15580. Alternatively: Isocitrate + NADP+ <=> 2-Oxoglutarate + CO2 + NADPH + H+ (R00267, EC 1.1.1.42). Catalysed by isocitrate dehydrogenase: F1D97_15580.

[Reaction sequence 3]
Step 1: L-Glutamate => N-Acetyl-L-glutamate. Acetyl-CoA + L-Glutamate <=> CoA + N-Acetyl-L-glutamate (R00259, EC 2.3.1.1). Catalysed by amino-acid N-acetyltransferase: F1D97_05045; glutamate N-acetyltransferase / amino-acid N-acetyltransferase: argJ (F1D97_10405).
Step 2: N-Acetyl-L-glutamate => N-Acetyl-L-glutamate 5-phosphate. ATP + N-Acetyl-L-glutamate <=> ADP + N-Acetyl-L-glutamate 5-phosphate (R02649, EC 2.7.2.8). Catalysed by acetylglutamate kinase: argB (F1D97_10410).
Step 3: N-Acetyl-L-glutamate 5-phosphate => N-Acetyl-L-glutamate 5-semialdehyde. N-Acetyl-L-glutamate 5-semialdehyde + Orthophosphate + NADP+ <=> N-Acetyl-L-glutamate 5-phosphate + NADPH + H+ (R03443, EC 1.2.1.38). Catalysed by N-acetyl-gamma-glutamyl-phosphate reductase: F1D97_10400.
Step 4: N-Acetyl-L-glutamate 5-semialdehyde => N-Acetylornithine. N-Acetylornithine + 2-Oxoglutarate <=> N-Acetyl-L-glutamate 5-semialdehyde + L-Glutamate (R02283, EC 2.6.1.11). Catalysed by acetylornithine/N-succinyldiaminopimelate aminotransferase: F1D97_10415.
Step 5: N-Acetylornithine => L-Ornithine. N-Acetylornithine + L-Glutamate <=> L-Ornithine + N-Acetyl-L-glutamate (R02282, EC 2.3.1.35). Catalysed by glutamate N-acetyltransferase / amino-acid N-acetyltransferase: argJ.

[Reaction sequence 4]
Step 1: 3-Methyl-2-oxobutanoic acid + Acetyl-CoA => alpha-Isopropylmalate. alpha-Isopropylmalate + CoA <=> Acetyl-CoA + 3-Methyl-2-oxobutanoic acid + H2O (R01213, EC 2.3.3.13). Catalysed by 2-isopropylmalate synthase: F1D97_08220, leuA (F1D97_13795).
Step 2: alpha-Isopropylmalate => (2R,3S)-3-Isopropylmalate. alpha-Isopropylmalate <=> 2-Isopropylmaleate + H2O (R03968, EC 4.2.1.33). Catalysed by 3-isopropylmalate/(R)-2-methylmalate dehydratase large subunit: leuC (F1D97_14395); 3-isopropylmalate/(R)-2-methylmalate dehydratase small subunit: leuD (F1D97_14390). Then: (2R,3S)-3-Isopropylmalate <=> 2-Isopropylmaleate + H2O (R04001, EC 4.2.1.33). Catalysed by 3-isopropylmalate/(R)-2-methylmalate dehydratase large subunit: leuC; 3-isopropylmalate/(R)-2-methylmalate dehydratase small subunit: leuD.
Step 3: (2R,3S)-3-Isopropylmalate => 4-Methyl-2-oxopentanoate. (2R,3S)-3-Isopropylmalate + NAD+ <=> (2S)-2-Isopropyl-3-oxosuccinate + NADH + H+ (R04426, EC 1.1.1.85). Catalysed by 3-isopropylmalate dehydrogenase: F1D97_08205. Then: 4-Methyl-2-oxopentanoate + CO2 <=> (2S)-2-Isopropyl-3-oxosuccinate (R01652). Non-enzymatic.

[Reaction sequence 5 (genes listed for only part of it)]
Step 1: L-Aspartate => 4-Phospho-L-aspartate. ATP + L-Aspartate <=> ADP + 4-Phospho-L-aspartate (R00480, EC 2.7.2.4). Catalysed by aspartate kinase: F1D97_01045.
Step 2: 4-Phospho-L-aspartate => L-Aspartate 4-semialdehyde. L-Aspartate 4-semialdehyde + Orthophosphate + NADP+ <=> 4-Phospho-L-aspartate + NADPH + H+ (R02291, EC 1.2.1.11). Catalysed by aspartate-semialdehyde dehydrogenase: F1D97_01040.
Step 3: L-Aspartate 4-semialdehyde => L-2,4-Diaminobutanoate. L-Glutamate + L-Aspartate 4-semialdehyde <=> 2-Oxoglutarate + L-2,4-Diaminobutanoate (R06977, EC 2.6.1.76). Catalysed by diaminobutyrate-2-oxoglutarate transaminase: ectB (F1D97_03740).
Step 4: L-2,4-Diaminobutanoate => N(gamma)-Acetyldiaminobutyrate. Reaction R06978. No gene is listed for this step.
Step 5: N(gamma)-Acetyldiaminobutyrate => Ectoine. Reaction R06979. No gene is listed for this step.

[Reaction sequence 6 (genes listed for only part of it)]
Step 1: Pyruvate => (R)-2-Methylmalate. Reaction R07399. No gene is listed for this step.
Step 2: (R)-2-Methylmalate => 2-Methylmaleate. (R)-2-Methylmalate <=> 2-Methylmaleate + H2O (R03896, EC 4.2.1.35). Catalysed by 3-isopropylmalate/(R)-2-methylmalate dehydratase large subunit: leuC; 3-isopropylmalate/(R)-2-methylmalate dehydratase small subunit: leuD.
Step 3: 2-Methylmaleate => D-erythro-3-Methylmalate. 2-Methylmaleate + H2O <=> D-erythro-3-Methylmalate (R03898, EC 4.2.1.35). Catalysed by 3-isopropylmalate/(R)-2-methylmalate dehydratase large subunit: leuC; 3-isopropylmalate/(R)-2-methylmalate dehydratase small subunit: leuD.
Step 4: D-erythro-3-Methylmalate => 2-Oxobutanoate. 2-Oxobutanoate + CO2 + NADH + H+ <=> D-erythro-3-Methylmalate + NAD+ (R00994, EC 1.1.1.85). Catalysed by 3-isopropylmalate dehydrogenase: F1D97_08205.

[Further reactions]
* 2-Oxoglutarate <=> L-Glutamate. L-Alanine + 2-Oxoglutarate <=> Pyruvate + L-Glutamate (R00258, EC 2.6.1.2). Catalysed by alanine-synthesizing transaminase: F1D97_05755.
* Links 2-Oxoglutarate + L-Phenylalanine and L-Glutamate + Phenylpyruvate. L-Phenylalanine + 2-Oxoglutarate <=> Phenylpyruvate + L-Glutamate (R00694, EC 2.6.1.1). Catalysed by aspartate aminotransferase: F1D97_16420.
* Links 2-Oxoglutarate + L-Tyrosine and L-Glutamate + 3-(4-Hydroxyphenyl)pyruvate. L-Tyrosine + 2-Oxoglutarate <=> 3-(4-Hydroxyphenyl)pyruvate + L-Glutamate (R00734, EC 2.6.1.1). Catalysed by aspartate aminotransferase: F1D97_16420.
* 2-Oxoglutarate => Succinyl-CoA. 2-Oxoglutarate + CoA + NAD+ <=> Succinyl-CoA + CO2 + NADH + H+ (R08549, EC 1.2.1.105). Catalysed by dihydrolipoyl dehydrogenase: lpdA (F1D97_12950); multifunctional 2-oxoglutarate metabolism enzyme: F1D97_08450.
* 2-Oxoadipate => Glutaryl-CoA. 2-Oxoadipate + CoA + NAD+ <=> Glutaryl-CoA + CO2 + NADH + H+ (R01933, EC 1.2.1.-). Catalysed by dihydrolipoyl dehydrogenase: lpdA.
* 2-Oxoadipate <=> L-2-Aminoadipate. L-2-Aminoadipate + 2-Oxoglutarate <=> 2-Oxoadipate + L-Glutamate (R01939, EC 2.6.1.39). Catalysed by 2-aminoadipate transaminase: F1D97_03380.
* Pyruvate => Acetyl-CoA. Pyruvate + CoA + NAD+ <=> Acetyl-CoA + CO2 + NADH + H+ (R00209, EC 1.2.1.104). Catalysed by pyruvate dehydrogenase E1 component: aceE (F1D97_13245); dihydrolipoyl dehydrogenase: lpdA; pyruvate dehydrogenase E2 component (dihydrolipoyllysine-residue acetyltransferase): sucB (F1D97_12955).
* 3-Methyl-2-oxobutanoic acid => 2-Methylpropanoyl-CoA. 3-Methyl-2-oxobutanoic acid + CoA + NAD+ <=> 2-Methylpropanoyl-CoA + CO2 + NADH + H+ (R01210, EC 1.2.1.25). Catalysed by 2-oxoisovalerate dehydrogenase E1 component subunit alpha: pdhA (F1D97_02845); 2-oxoisovalerate dehydrogenase E1 component subunit beta: F1D97_02840; dihydrolipoyl dehydrogenase: lpdA; 2-oxoisovalerate dehydrogenase E2 component (dihydrolipoyl transacylase): F1D97_02835.
* 2-Oxobutanoate <=> (S)-2-Aminobutanoate. (S)-2-Aminobutanoate + 2-Oxoglutarate <=> 2-Oxobutanoate + L-Glutamate (R10991, EC 2.6.1.42). Catalysed by branched-chain amino acid aminotransferase: F1D97_08210, F1D97_12205.
* (S)-3-Methyl-2-oxopentanoic acid => (S)-2-Methylbutanoyl-CoA. (S)-3-Methyl-2-oxopentanoic acid + CoA + NAD+ <=> (S)-2-Methylbutanoyl-CoA + CO2 + NADH + H+ (R03171, EC 1.2.1.25). Catalysed by 2-oxoisovalerate dehydrogenase E1 component subunit alpha: pdhA; 2-oxoisovalerate dehydrogenase E1 component subunit beta: F1D97_02840; dihydrolipoyl dehydrogenase: lpdA; 2-oxoisovalerate dehydrogenase E2 component (dihydrolipoyl transacylase): F1D97_02835.
* Oxaloacetate <=> L-Aspartate. L-Aspartate + 2-Oxoglutarate <=> Oxaloacetate + L-Glutamate (R00355, EC 2.6.1.1). Catalysed by aspartate aminotransferase: F1D97_16420.
* alpha-Isopropylmalate => (2R,3S)-3-Isopropylmalate. (2R,3S)-3-Isopropylmalate <=> alpha-Isopropylmalate (R10170, EC 4.2.1.33). Catalysed by 3-isopropylmalate/(R)-2-methylmalate dehydratase large subunit: leuC; 3-isopropylmalate/(R)-2-methylmalate dehydratase small subunit: leuD.
* (2R,3S)-3-Isopropylmalate => 4-Methyl-2-oxopentanoate. (2R,3S)-3-Isopropylmalate + NAD+ <=> 4-Methyl-2-oxopentanoate + CO2 + NADH + H+ (R10052, EC 1.1.1.85). Catalysed by 3-isopropylmalate dehydrogenase: F1D97_08205.
* 4-Methyl-2-oxopentanoate <=> L-Leucine. L-Leucine + 2-Oxoglutarate <=> 4-Methyl-2-oxopentanoate + L-Glutamate (R01090, EC 2.6.1.42). Catalysed by branched-chain amino acid aminotransferase: F1D97_08210, F1D97_12205.
* 4-Methyl-2-oxopentanoate => 3-Methylbutanoyl-CoA. 4-Methyl-2-oxopentanoate + CoA + NAD+ <=> 3-Methylbutanoyl-CoA + CO2 + NADH + H+ (R01651, EC 1.2.1.25). Catalysed by 2-oxoisovalerate dehydrogenase E1 component subunit alpha: pdhA; 2-oxoisovalerate dehydrogenase E1 component subunit beta: F1D97_02840; dihydrolipoyl dehydrogenase: lpdA; 2-oxoisovalerate dehydrogenase E2 component (dihydrolipoyl transacylase): F1D97_02835.
* L-Alanine <=> Pyruvate. L-Alanine + Glyoxylate <=> Pyruvate + Glycine (R00369, EC 2.6.1.-). Catalysed by 2-aminoadipate transaminase: F1D97_03380.
* 2-(2'-Methylthio)ethylmalic acid <=> 3-(2'-Methylthio)ethylmalic acid (R08620, EC 4.2.1.170). Catalysed by 3-isopropylmalate/(R)-2-methylmalate dehydratase large subunit: leuC.
* Links 2-Oxo-5-methylthiopentanoic acid and Homomethionine. 2-Oxo-5-methylthiopentanoic acid + L-Amino acid <=> Homomethionine + 2-Oxo acid (R08622, EC 2.6.1.-). Catalysed by branched-chain amino acid aminotransferase: F1D97_08210, F1D97_12205.
* 2-(3'-Methylthio)propylmalic acid <=> 3-(3'-Methylthio)propylmalic acid (R08624, EC 4.2.1.170). Catalysed by 3-isopropylmalate/(R)-2-methylmalate dehydratase large subunit: leuC.
* Links 2-Oxo-6-methylthiohexanoic acid and Dihomomethionine. 2-Oxo-6-methylthiohexanoic acid + L-Amino acid <=> Dihomomethionine + 2-Oxo acid (R08626, EC 2.6.1.-). Catalysed by branched-chain amino acid aminotransferase: F1D97_08210, F1D97_12205.
* 2-(4'-Methylthio)butylmalic acid <=> 3-(4'-Methylthio)butylmalic acid (R08628, EC 4.2.1.170). Catalysed by 3-isopropylmalate/(R)-2-methylmalate dehydratase large subunit: leuC.
* 2-(5'-Methylthio)pentylmalic acid <=> 3-(5'-Methylthio)pentylmalic acid (R08634, EC 4.2.1.170). Catalysed by 3-isopropylmalate/(R)-2-methylmalate dehydratase large subunit: leuC.
* 2-(6'-Methylthio)hexylmalic acid <=> 3-(6'-Methylthio)hexylmalic acid (R08641, EC 4.2.1.170). Catalysed by 3-isopropylmalate/(R)-2-methylmalate dehydratase large subunit: leuC.
* 2-(7'-Methylthio)heptylmalic acid <=> 3-(7'-Methylthio)heptylmalic acid (R08645, EC 4.2.1.170). Catalysed by 3-isopropylmalate/(R)-2-methylmalate dehydratase large subunit: leuC.

The pathway described above: 2-Oxocarboxylic acid metabolism - Cellulomonas palmilytica
KEGG pathway cpal01210
Class: Pathway map

[Modules complete in this genome]
* Valine/isoleucine biosynthesis, pyruvate => valine / 2-oxobutanoate => isoleucine (M00019)
* Ornithine biosynthesis, glutamate => ornithine (M00028)
* Citrate cycle, first carbon oxidation, oxaloacetate => 2-oxoglutarate (M00010)
* Citrate cycle, second carbon oxidation, 2-oxoglutarate => oxaloacetate (M00011)
* Leucine biosynthesis, 2-oxoisovalerate => 2-oxoisocaproate (M00432)
* Pyruvate oxidation, pyruvate => acetyl-CoA (M00307)
